One subsystem of Lactobacillus parabuchneri strain FAM21809 (Tjmoutinho/Lactobacillus), a genome-scale metabolic model of Lentilactobacillus parabuchneri: 18 reactions and 4 genes.
The model file names no subsystems; reactions are grouped by the subsystem or pathway that their identifiers have in BiGG, VMH, KEGG or MetaCyc, so a group may be only a fragment of its pathway.

1. Dodecanoyl-[acyl-carrier protein]:malonyl-CoA C-acyltransferase(decarboxylating, oxoacyl- and enoyl-reducing), EC 1.3.1.9, 2.3.1.86
   NADH + 2 H+ + (2E)-Dodecenoyl-[acp] => NAD + Dodecanoyl-ACP  (cytosol)
   Genes: 152331_._26_._peg_._1728

2. dodecanoyl-[acyl-carrier-protein]:malonyl-[acyl-carrier-protein] C-acyltransferase (decarboxylating), EC 2.3.1.179, 2.3.1.180, 2.3.1.41
   Dodecanoyl-ACP + Malonyl-acyl-carrierprotein- => CO2 + 3-oxotetradecanoyl-acp + ACP  (cytosol)
   Genes: 152331_._26_._peg_._1718 and 152331_._26_._peg_._1722

3. [Acyl-carrier-protein] acetyltransferase
   CoA + H+ + hexadecanoyl-acp <=> Palmitoyl-CoA + ACP  (cytosol)
   Genes: 152331_._26_._peg_._1720

4. Malonyl-CoA:[acyl-carrier-protein] S-malonyltransferase, EC 2.3.1.39, 2.3.1.85, 2.3.1.86
   H+ + Malonyl-CoA + ACP <=> CoA + Malonyl-acyl-carrierprotein-  (cytosol)
   Genes: 152331_._26_._peg_._1720

5. butyryl-[acyl-carrier protein]:malonyl-[acyl-carrier-protein] C-acyltransferase (decarboxylating), EC 2.3.1.179, 2.3.1.180, 2.3.1.41
   Butyryl-ACP + Malonyl-acyl-carrierprotein- => CO2 + 3-Oxohexanoyl-[acp] + ACP  (cytosol)
   Genes: 152331_._26_._peg_._1718 and 152331_._26_._peg_._1722

6. acetyl-CoA:[acyl-carrier-protein] S-acetyltransferase, EC 2.3.1.179, 2.3.1.180, 2.3.1.38
   Acetyl-CoA + ACP <=> CoA + Acetyl-ACP  (cytosol)
   Genes: 152331_._26_._peg_._1718 and 152331_._26_._peg_._1722

7. Acyl-[acyl-carrier-protein]:malonyl-[acyl-carrier-protein] C-acyltransferase (decarboxylating), EC 2.3.1.179, 2.3.1.180, 2.3.1.41
   Malonyl-acyl-carrierprotein- + Acetyl-ACP => CO2 + Acetoacetyl-ACP + ACP  (cytosol)
   Genes: 152331_._26_._peg_._1718 and 152331_._26_._peg_._1722

8. hexanoyl-[acyl-carrier protein]:malonyl-[acyl-carrier-protein] C-acyltransferase (decarboxylating), EC 2.3.1.179, 2.3.1.180, 2.3.1.41
   H+ + Hexanoyl-ACP + Malonyl-acyl-carrierprotein- => CO2 + 3-oxooctanoyl-acp + ACP  (cytosol)
   Genes: 152331_._26_._peg_._1718 and 152331_._26_._peg_._1722

9. Decanoyl-[acyl-carrier protein]:malonyl-[acyl-carrier-protein] C-acyltransferase (decarboxylating), EC 2.3.1.179, 2.3.1.180, 2.3.1.41
   Decanoyl-ACP + Malonyl-acyl-carrierprotein- => CO2 + 3-oxododecanoyl-acp + ACP  (cytosol)
   Genes: 152331_._26_._peg_._1718 and 152331_._26_._peg_._1722

10. Tetradecanoyl-[acyl-carrier protein]:malonyl-[acyl-carrier-protein] C-acyltransferase (decarboxylating), EC 2.3.1.179, 2.3.1.180, 2.3.1.41
   Myristoyl-ACP + Malonyl-acyl-carrierprotein- => CO2 + 3-oxohexadecanoyl-acp + ACP  (cytosol)
   Genes: 152331_._26_._peg_._1718 and 152331_._26_._peg_._1722

11. Octanoyl-[acyl-carrier protein]:malonyl-[acyl-carrier-protein] C-acyltransferase (decarboxylating), EC 2.3.1.179, 2.3.1.180, 2.3.1.41
   Octanoyl-ACP + Malonyl-acyl-carrierprotein- => CO2 + 3-oxodecanoyl-acp + ACP  (cytosol)
   Genes: 152331_._26_._peg_._1718 and 152331_._26_._peg_._1722

12. Decanoyl-[acyl-carrier protein]:malonyl-CoA C-acyltransferase(decarboxylating, oxoacyl- and enoyl-reducing), EC 1.3.1.9, 2.3.1.86
   NADH + 2 H+ + (2E)-Decenoyl-[acp] => NAD + Decanoyl-ACP  (cytosol)
   Genes: 152331_._26_._peg_._1728

13. Butyryl-[acyl-carrier protein]:malonyl-CoA C-acyltransferase(decarboxylating, oxoacyl- and enoyl-reducing), EC 1.3.1.9, 2.3.1.86
   NADH + 2 H+ + But-2-enoyl-[acyl-carrier protein] => NAD + Butyryl-ACP  (cytosol)
   Genes: 152331_._26_._peg_._1728

14. rxn07579, EC 1.3.1.-, 1.3.1.9
   NADH + H+ + (2E)-Octadecenoyl-[acp] <=> NAD + Stearoyl-[acyl-carrier protein]  (cytosol)
   Genes: 152331_._26_._peg_._1728

15. Octanoyl-[acyl-carrier protein]:malonyl-CoA C-acyltransferase(decarboxylating, oxoacyl- and enoyl-reducing), EC 1.3.1.9, 2.3.1.86
   NADH + H+ + (2E)-Octenoyl-[acp] => NAD + Octanoyl-ACP  (cytosol)
   Genes: 152331_._26_._peg_._1728

16. Hexadecanoyl-[acyl-carrier protein]:malonyl-CoA C-acyltransferase(decarboxylating, oxoacyl- and enoyl-reducing), EC 1.3.1.9, 2.3.1.86
   NADH + H+ + (2E)-Hexadecenoyl-[acp] => NAD + hexadecanoyl-acp  (cytosol)
   Genes: 152331_._26_._peg_._1728

17. Tetradecanoyl-[acyl-carrier protein]:malonyl-CoA C-acyltransferase(decarboxylating, oxoacyl- and enoyl-reducing), EC 1.3.1.9, 2.3.1.86
   NADH + 2 H+ + (2E)-Tetradecenoyl-[acp] => NAD + Myristoyl-ACP  (cytosol)
   Genes: 152331_._26_._peg_._1728

18. Hexanoyl-[acyl-carrier protein]:malonyl-CoA C-acyltransferase(decarboxylating, oxoacyl- and enoyl-reducing), EC 1.3.1.9, 2.3.1.86
   NADH + H+ + (2E)-Hexenoyl-[acp] => NAD + Hexanoyl-ACP  (cytosol)
   Genes: 152331_._26_._peg_._1728

Subsystem: Fatty acid biosynthesis